# Biotin metabolism - Chlamydia pecorum W73
KEGG pathway cper00780
Organism: Chlamydia pecorum W73 (Prokaryotes > Bacteria > Chlamydiota > Chlamydia)
Derived from the reference map by orthology, which does not show that the pathway is active here.
Class: Metabolism > Metabolism of cofactors and vitamins

Biotin biosynthesis, pimeloyl-ACP/CoA => biotin (module M00123, complete in this genome):
(1) Pimeloyl-[acyl-carrier protein] => 8-Amino-7-oxononanoate. Pimeloyl-[acyl-carrier protein] + L-Alanine <=> 8-Amino-7-oxononanoate + Acyl-carrier protein + CO2 (R10124, EC 2.3.1.47). Catalysed by 8-amino-7-oxononanoate synthase: bioF (CPE2_0689), bioF1 (CPE2_0801).
(2) New starting compound: Pimeloyl-CoA => 8-Amino-7-oxononanoate. Pimeloyl-CoA + L-Alanine <=> 8-Amino-7-oxononanoate + CoA + CO2 (R03210, EC 2.3.1.47). Catalysed by 8-amino-7-oxononanoate synthase: bioF, bioF1.
(3) 8-Amino-7-oxononanoate => 7,8-Diaminononanoate. S-Adenosyl-L-methionine + 8-Amino-7-oxononanoate <=> S-Adenosyl-4-methylthio-2-oxobutanoate + 7,8-Diaminononanoate (R03231, EC 2.6.1.62). Catalysed by adenosylmethionine---8-amino-7-oxononanoate aminotransferase: bioA (CPE2_0691).
(4) 7,8-Diaminononanoate => Dethiobiotin. ATP + 7,8-Diaminononanoate + CO2 <=> ADP + Orthophosphate + Dethiobiotin (R03182, EC 6.3.3.3). Catalysed by dethiobiotin synthetase: bioD (CPE2_0690).
(5) Dethiobiotin => Biotin. Dethiobiotin + Sulfur donor + 2 S-Adenosyl-L-methionine + 2 e- + 2 H+ <=> Biotin + 2 L-Methionine + 2 5'-Deoxyadenosine (R01078, EC 2.8.1.6). Catalysed by biotin synthase: bioB (CPE2_0688).

Pimeloyl-ACP biosynthesis, BioC-BioH pathway, malonyl-ACP => pimeloyl-ACP (module M00572, partly present):
(1) Malonyl-[acyl-carrier protein] => Malonyl-[acp] methyl ester. Reaction R09543. No gene is listed for this step.
(2) Malonyl-[acp] methyl ester => 3-Ketoglutaryl-[acp] methyl ester. Malonyl-[acp] methyl ester + Malonyl-[acyl-carrier protein] <=> 3-Ketoglutaryl-[acp] methyl ester + CO2 + Acyl-carrier protein (R10115, EC 2.3.1.179). Catalysed by 3-oxoacyl-[acyl-carrier-protein] synthase II: fabF (CPE2_0808).
(3) 3-Ketoglutaryl-[acp] methyl ester => 3-Hydroxyglutaryl-[acp] methyl ester. 3-Ketoglutaryl-[acp] methyl ester + NADPH + H+ <=> 3-Hydroxyglutaryl-[acp] methyl ester + NADP+ (R10116, EC 1.1.1.100). Catalysed by 3-oxoacyl-[acyl-carrier protein] reductase: fabG (CPE2_0471), CPE2_0687.
(4) 3-Hydroxyglutaryl-[acp] methyl ester => Enoylglutaryl-[acp] methyl ester. 3-Hydroxyglutaryl-[acp] methyl ester <=> Enoylglutaryl-[acp] methyl ester + H2O (R10117, EC 4.2.1.59). Catalysed by 3-hydroxyacyl-[acyl-carrier-protein] dehydratase: fabZ (CPE2_0092).
(5) Enoylglutaryl-[acp] methyl ester => Glutaryl-[acp] methyl ester. Enoylglutaryl-[acp] methyl ester + NADPH + H+ <=> Glutaryl-[acp] methyl ester + NADP+ (R10118, EC 1.3.1.10). Catalysed by enoyl-[acyl-carrier protein] reductase I: CPE2_0378.
(6) Glutaryl-[acp] methyl ester => 3-Ketopimeloyl-[acp] methyl ester. Glutaryl-[acp] methyl ester + Malonyl-[acyl-carrier protein] <=> 3-Ketopimeloyl-[acp] methyl ester + CO2 + Acyl-carrier protein (R10119, EC 2.3.1.179). Catalysed by 3-oxoacyl-[acyl-carrier-protein] synthase II: fabF.
(7) 3-Ketopimeloyl-[acp] methyl ester => 3-Hydroxypimeloyl-[acp] methyl ester. 3-Ketopimeloyl-[acp] methyl ester + NADPH + H+ <=> 3-Hydroxypimeloyl-[acp] methyl ester + NADP+ (R10120, EC 1.1.1.100). Catalysed by 3-oxoacyl-[acyl-carrier protein] reductase: fabG, CPE2_0687.
(8) 3-Hydroxypimeloyl-[acp] methyl ester => Enoylpimeloyl-[acp] methyl ester. 3-Hydroxypimeloyl-[acp] methyl ester <=> Enoylpimeloyl-[acp] methyl ester + H2O (R10121, EC 4.2.1.59). Catalysed by 3-hydroxyacyl-[acyl-carrier-protein] dehydratase: fabZ.
(9) Enoylpimeloyl-[acp] methyl ester => Pimeloyl-[acyl-carrier protein] methyl ester. Enoylpimeloyl-[acp] methyl ester + NADPH + H+ <=> Pimeloyl-[acyl-carrier protein] methyl ester + NADP+ (R10122, EC 1.3.1.10). Catalysed by enoyl-[acyl-carrier protein] reductase I: CPE2_0378.
(10) Pimeloyl-[acyl-carrier protein] methyl ester => Pimeloyl-[acyl-carrier protein]. Reaction R09725. No gene is listed for this step.

Further reactions:
8-Amino-7-(carboxyamino)nonanoate => Dethiobiotin. 8-Amino-7-(carboxyamino)nonanoate + ATP <=> Dethiobiotin + ADP + Orthophosphate (R12934, EC 6.3.3.3). Catalysed by dethiobiotin synthetase: bioD.
Biotin => Biotinyl-5'-AMP. ATP + Biotin <=> Diphosphate + Biotinyl-5'-AMP (R01074, EC 6.3.4.15). Catalysed by BirA family transcriptional regulator, biotin operon repressor / biotin---[acetyl-CoA-carboxylase] ligase: birA (CPE2_0860).
Biotinyl-5'-AMP => Holo-[carboxylase]. Biotinyl-5'-AMP + Apo-[carboxylase] <=> AMP + Holo-[carboxylase] (R05145, EC 6.3.4.15). Catalysed by BirA family transcriptional regulator, biotin operon repressor / biotin---[acetyl-CoA-carboxylase] ligase: birA.

Modules complete in this genome:
Biotin biosynthesis, pimeloyl-ACP/CoA => biotin (M00123)
